One subsystem of GCA_000297775.1 (dienerlab/2026_strain_course), a genome-scale metabolic model of an organism or community that the file does not name: 3 reactions and 3 genes.

1. UDP-3-O-[(3R)-3-hydroxymyristoyl]-N-acetylglucosamine amidohydrolase, EC 3.5.1.108
   H2O + UDP-3-O-(beta-hydroxymyristoyl)-N-acetylglucosamine <-> Acetate + UDP-3-O-(beta-hydroxymyristoyl)-D-glucosamine  (cytosol)
   Genes: JH815518_1_54
   KEGG R04587; MetaNetX MNXR105110

2. UDP-2,3-bis(3-hydroxytetradecanoyl)glucosamine:2,3-bis-(3-hydroxytetradecanoyl)-alpha-D-glucosaminyl-1-phosphate 2,3-bis(3-hydroxytetradecanoyl)-glucosaminyltransferase, EC 2.4.1.182
   UDP-2,3-bis(3-hydroxytetradecanoyl)glucosamine + Lipid X <-> UDP + Lipid A disaccharide  (cytosol)
   Genes: JH815515_1_289
   KEGG R04606; MetaNetX MNXR101119

3. ATP:2,3,2',3'-tetrakis(3-hydroxytetradecanoyl)-D-glucosaminyl-beta-D-1,6-glucosaminyl-alpha-phosphate 4-O'-phosphotransferase, EC 2.7.1.130
   ATP + Lipid A disaccharide -> H+ + ADP + Lipid IV(A)  (cytosol)
   Genes: JH815517_1_21
   KEGG R04657; MetaNetX MNXR104762

Subsystem: lipid IVA biosynthesis (2,3-diamino-2,3-dideoxy-D-glucopyranose-containing)